A KEGG organism pathway
Organism: Burkholderia ambifaria MC40-6 (Prokaryotes > Bacteria > Betaproteobacteria > Burkholderia)
Derived from the reference map by orthology, which does not show that the pathway is active here.

[Reaction sequence 1]
(1) Catechol => cis,cis-Muconate. Catechol + Oxygen <=> cis,cis-Muconate (R00817, EC 1.13.11.1). Catalysed by catechol 1,2-dioxygenase: BamMC406_3661, BamMC406_6300.
(2) cis,cis-Muconate <=> (S)-5-Oxo-2,5-dihydrofuran-2-acetate (R06989, EC 5.5.1.1). Catalysed by muconate cycloisomerase: BamMC406_3662, BamMC406_6302.
(3) (S)-5-Oxo-2,5-dihydrofuran-2-acetate <=> 2-Oxo-2,3-dihydrofuran-5-acetate (R06990, EC 5.3.3.4). Catalysed by muconolactone D-isomerase: BamMC406_3660, BamMC406_6301.
(4) 2-Oxo-2,3-dihydrofuran-5-acetate => 3-Oxoadipate. 2-Oxo-2,3-dihydrofuran-5-acetate + H2O <=> 3-Oxoadipate (R02991, EC 3.1.1.24). Catalysed by 3-oxoadipate enol-lactonase: BamMC406_3161.

[Further reactions]
Cyclohexane-1-carboxylate => trans-4-Hydroxycyclohexanecarboxylate. Cyclohexane-1-carboxylate + 2 Reduced ferredoxin + Oxygen + 2 H+ <=> trans-4-Hydroxycyclohexanecarboxylate + 2 Oxidized ferredoxin + H2O (R13327, EC 1.14.15.40). Catalysed by 3-phenylpropionate/trans-cinnamate dioxygenase ferredoxin reductase component: BamMC406_4558; ferredoxin, 2Fe-2S: BamMC406_2031.
2-Hydroxymuconate <=> gamma-Oxalocrotonate (R03966, EC 5.3.2.6). Catalysed by 4-oxalocrotonate tautomerase: BamMC406_3427, BamMC406_3523, BamMC406_3752, BamMC406_4534.
Benzene-1,2,4-triol => 3-Hydroxy-cis,cis-muconate. Benzene-1,2,4-triol + Oxygen <=> 3-Hydroxy-cis,cis-muconate (R04061, EC 1.13.11.37). Catalysed by hydroxyquinol 1,2-dioxygenase: BamMC406_3378.
2-Maleylacetate => 3-Oxoadipate. 3-Oxoadipate + NAD+ <=> 2-Maleylacetate + NADH + H+ (R02988, EC 1.3.1.32). Catalysed by maleylacetate reductase: BamMC406_3377.
3-Oxoadipate => 3-Oxoadipyl-CoA. Succinyl-CoA + 3-Oxoadipate <=> Succinate + 3-Oxoadipyl-CoA (R02990, EC 2.8.3.6). Catalysed by 3-oxoadipate CoA-transferase, alpha subunit: BamMC406_3158; 3-oxoadipate CoA-transferase, beta subunit: BamMC406_3159.
3-Oxoadipyl-CoA => Succinyl-CoA + Acetyl-CoA. Succinyl-CoA + Acetyl-CoA <=> CoA + 3-Oxoadipyl-CoA (R00829, EC 2.3.1.16, 2.3.1.174). Catalysed by acetyl-CoA acyltransferase: BamMC406_1822, BamMC406_2637; 3-oxoadipyl-CoA thiolase: BamMC406_0472, BamMC406_5246.
2-Maleylacetate => 3-Oxoadipate. 3-Oxoadipate + NADP+ <=> 2-Maleylacetate + NADPH + H+ (R02989, EC 1.3.1.32). Catalysed by maleylacetate reductase: BamMC406_3377.
3,4-Dihydroxybenzoate => 3-Carboxy-cis,cis-muconate. 3,4-Dihydroxybenzoate + Oxygen <=> 3-Carboxy-cis,cis-muconate (R01631, EC 1.13.11.3). Catalysed by protocatechuate 3,4-dioxygenase, alpha subunit: BamMC406_4058; protocatechuate 3,4-dioxygenase, beta subunit: BamMC406_4059.
3-Carboxy-cis,cis-muconate => 2-Carboxy-2,5-dihydro-5-oxofuran-2-acetate. 2-Carboxy-2,5-dihydro-5-oxofuran-2-acetate <=> 3-Carboxy-cis,cis-muconate (R03307, EC 5.5.1.2). Catalysed by 3-carboxy-cis,cis-muconate cycloisomerase: BamMC406_3160.
2-Carboxy-2,5-dihydro-5-oxofuran-2-acetate <=> 2-Oxo-2,3-dihydrofuran-5-acetate. 2-Carboxy-2,5-dihydro-5-oxofuran-2-acetate <=> 2-Oxo-2,3-dihydrofuran-5-acetate + CO2 (R03470, EC 4.1.1.44). Catalysed by 4-carboxymuconolactone decarboxylase: BamMC406_1753, BamMC406_3162, BamMC406_3566, BamMC406_3980.
4-Hydroxybenzoate <=> 3,4-Dihydroxybenzoate. 4-Hydroxybenzoate + Oxygen + NADPH + H+ <=> 3,4-Dihydroxybenzoate + NADP+ + H2O (R01298, EC 1.14.13.2). Catalysed by p-hydroxybenzoate 3-monooxygenase: BamMC406_3157.
3-Hydroxypimeloyl-CoA => 3-Oxopimeloyl-CoA. 3-Hydroxypimeloyl-CoA + NAD+ <=> 3-Oxopimeloyl-CoA + NADH + H+ (R05305, EC 1.1.1.35). Catalysed by 3-hydroxyacyl-CoA dehydrogenase: BamMC406_1824, BamMC406_2638, BamMC406_2796.
3-Oxopimeloyl-CoA => Glutaryl-CoA. 3-Oxopimeloyl-CoA + CoA <=> Glutaryl-CoA + Acetyl-CoA (R05586, EC 2.3.1.16). Catalysed by acetyl-CoA acyltransferase: BamMC406_1822, BamMC406_2637.
Glutaryl-CoA => Crotonoyl-CoA. Glutaryl-CoA + Electron-transferring flavoprotein <=> Crotonoyl-CoA + Reduced electron-transferring flavoprotein + CO2 (R02488, EC 1.3.8.6). Catalysed by glutaryl-CoA dehydrogenase: BamMC406_0711.
Crotonoyl-CoA => (S)-3-Hydroxybutanoyl-CoA. (S)-3-Hydroxybutanoyl-CoA <=> Crotonoyl-CoA + H2O (R03026, EC 4.2.1.17). Catalysed by enoyl-CoA hydratase: BamMC406_0474.
(S)-3-Hydroxybutanoyl-CoA => Acetoacetyl-CoA. (S)-3-Hydroxybutanoyl-CoA + NADP+ <=> Acetoacetyl-CoA + NADPH + H+ (R01976, EC 1.1.1.157). Catalysed by 3-hydroxybutyryl-CoA dehydrogenase: BamMC406_3533, BamMC406_4423, BamMC406_5530.
Acetoacetyl-CoA => Acetyl-CoA. 2 Acetyl-CoA <=> CoA + Acetoacetyl-CoA (R00238, EC 2.3.1.16, 2.3.1.9). Catalysed by acetyl-CoA C-acetyltransferase: BamMC406_1701, BamMC406_1822, BamMC406_2691, BamMC406_5531, BamMC406_5725; acetyl-CoA acyltransferase: BamMC406_1822, BamMC406_2637.
Benzoate => (1R,6S)-1,6-Dihydroxycyclohexa-2,4-diene-1-carboxylate. Benzoate + NADH + H+ + Oxygen <=> (1R,6S)-1,6-Dihydroxycyclohexa-2,4-diene-1-carboxylate + NAD+ (R05621, EC 1.14.12.10). Catalysed by benzoate/toluate 1,2-dioxygenase subunit alpha: BamMC406_6299; benzoate/toluate 1,2-dioxygenase subunit beta: BamMC406_6298; benzoate/toluate 1,2-dioxygenase reductase component: BamMC406_6297.
(1R,6S)-1,6-Dihydroxycyclohexa-2,4-diene-1-carboxylate => Catechol. (1R,6S)-1,6-Dihydroxycyclohexa-2,4-diene-1-carboxylate + NAD+ <=> Catechol + NADH + CO2 + H+ (R00813, EC 1.3.1.25). Catalysed by dihydroxycyclohexadiene carboxylate dehydrogenase: BamMC406_6296.
Benzoate => (1R,6S)-1,6-Dihydroxycyclohexa-2,4-diene-1-carboxylate. Benzoate + NADPH + H+ + Oxygen <=> (1R,6S)-1,6-Dihydroxycyclohexa-2,4-diene-1-carboxylate + NADP+ (R05622, EC 1.14.12.10). Catalysed by benzoate/toluate 1,2-dioxygenase subunit alpha: BamMC406_6299; benzoate/toluate 1,2-dioxygenase subunit beta: BamMC406_6298; benzoate/toluate 1,2-dioxygenase reductase component: BamMC406_6297.

[Compounds on the reference map, across all species]
Pyruvate; Acetyl-CoA; Oxaloacetate; Acetaldehyde; Catechol; Succinyl-CoA; Phenol; 4-Hydroxybenzoate; Benzoate; 2,3-Dihydroxybenzoate; 3,4-Dihydroxybenzoate; Acetoacetyl-CoA; Benzoyl-CoA; Glutaryl-CoA; Hydroquinone; 3-Hydroxybenzoate; 2-Hydroxy-2,4-pentadienoate; 2,5-Dihydroxybenzoate; 2-Hydroxymuconate semialdehyde; 3-Oxoadipate; Crotonoyl-CoA; Pimeloyl-CoA; (S)-3-Hydroxybutanoyl-CoA; 3-Carboxy-cis,cis-muconate; 2-Carboxy-2,5-dihydro-5-oxofuran-2-acetate; Benzene; Resorcinol; 2-Maleylacetate; 3-Oxoadipyl-CoA; Glutaconyl-1-CoA; cis,cis-Muconate; 2-Hydroxymuconate; 4-Methoxybenzoate; Benzene-1,2,4-triol; 4-Hydroxybenzoyl-CoA; gamma-Oxalocrotonate; 2-Oxo-2,3-dihydrofuran-5-acetate; 4-Hydroxy-2-oxopentanoate; 2-Pyrone-4,6-dicarboxylate; 3-Hydroxy-cis,cis-muconate; 4-Oxocyclohexanecarboxylate; cis-1,2-Dihydrobenzene-1,2-diol; 4-Carboxy-4-hydroxy-2-oxoadipate; (1E,3E)-4-Hydroxybuta-1,3-diene-1,2,4-tricarboxylate; trans-4-Hydroxycyclohexanecarboxylate; (1E)-4-Oxobut-1-ene-1,2,4-tricarboxylate; 3-Carboxy-2-hydroxymuconate semialdehyde; 4-Carboxy-2-hydroxymuconate semialdehyde; 3-Carboxy-2,5-dihydro-5-oxofuran-2-acetate; 2-Hydroxy-2-hydropyrone-4,6-dicarboxylate; Parapyruvate; 4-Methylene-2-oxoglutarate; (1R,6S)-1,6-Dihydroxycyclohexa-2,4-diene-1-carboxylate; Cyclohexa-1,5-diene-1-carbonyl-CoA; 2-Aminobenzenesulfonate; 3-Sulfocatechol; 3-Hydroxypimeloyl-CoA; 3-Oxopimeloyl-CoA; 6-Carboxyhex-2-enoyl-CoA; 6-Hydroxycyclohex-1-ene-1-carbonyl-CoA; Cyclohexa-2,5-diene-1-carbonyl-CoA; Cyclohexa-1,4-diene-1-carbonyl-CoA; Cyclohex-1-ene-1-carbonyl-CoA; 2-Hydroxycyclohexane-1-carbonyl-CoA; 2-Oxocyclohexane-1-carbonyl-CoA; 6-Oxocyclohex-1-ene-1-carbonyl-CoA; Cyclohexane-1-carboxylate; Cyclohexane-1-carbonyl-CoA; 5-Carboxy-2-pentenoyl-CoA; (S)-5-Oxo-2,5-dihydrofuran-2-acetate; 3,4-Didehydroadipyl-CoA; 3,4-Didehydroadipyl-CoA semialdehyde; 2,3-Epoxy-2,3-dihydrobenzoyl-CoA; 2,6-Dihydroxybenzoate; cis-4-Hydroxycyclohexane-1-carboxylate; 4-Oxocyclohex-2-ene-1-carboxylate; 4-Oxocyclohex-2,5-dienecarboxylate

Name of this pathway: Benzoate degradation - Burkholderia ambifaria MC40-6
KEGG pathway bac00362
Class: Metabolism > Xenobiotics biodegradation and metabolism

[Modules complete in this genome]
Benzoate degradation, benzoate => catechol / methylbenzoate => methylcatechol (M00551)
Catechol ortho-cleavage, catechol => 3-oxoadipate (M00568)

[Related pathways]
Glycolysis / Gluconeogenesis; Citrate cycle (TCA cycle); Tyrosine metabolism; Phenylalanine metabolism; Chlorocyclohexane and chlorobenzene degradation; Aminobenzoate degradation; Folate biosynthesis
